One subsystem of target_model_Cluster25_nrps_ladderane_arylpolyene (kaist-sbml/gem), a genome-scale metabolic model of an organism or community that the file does not name: 194 reactions and 17 genes (part 1 of 2).

- Myristoyl-ACP (n-C14:0ACP) + Phosphate + H+ → acyl carrier protein + Tetradecanoyl-phosphate (n-C14:0) in the cytoplasm. acyl-(acyl carrier protein):phosphate acyltransferase (C14:0), no gene assigned.
- Glycerol 3-phosphate + Tetradecanoyl-phosphate (n-C14:0) → 1-tetradecanoyl-sn-glycerol 3-phosphate + H+ + Phosphate in the cytoplasm. acyl-phosphate:glycerol-3-phosphate acyltransferase (C14:0), no gene assigned.
- Myristoyl-ACP (n-C14:0ACP) + 1-tetradecanoyl-sn-glycerol 3-phosphate → 1,2-ditetradecanoyl-sn-glycerol 3-phosphate + acyl carrier protein in the cytoplasm. 1-tetradecanoyl-sn-glycerol 3-phosphate O-acyltransferase (n-C14:0) (EC 2.3.1.51), encoded by SAP1_RS37645 or SAP1_RS36620 or SAP1_RS34925 or SAP1_RS31390 or SAP1_RS33630.
- H+ + 1,2-ditetradecanoyl-sn-glycerol 3-phosphate + CTP → CDP-1,2-ditetradecanoylglycerol + Diphosphate in the cytoplasm. CDP-diacylglycerol synthetase (n-C14:0) (EC 2.7.7.41), encoded by SAP1_RS13700.
- Phosphatidylglycerol (ditetradecanoyl, n-C14:0) + CDP-1,2-ditetradecanoylglycerol → CMP + H+ + cardiolipin (tetratetradecanoyl, n-C14:0) in the cytoplasm. cardiolipin synthase II (n-C14:0), encoded by SAP1_RS35940.
- 2 Phosphatidylglycerol (ditetradecanoyl, n-C14:0) ⇌ cardiolipin (tetratetradecanoyl, n-C14:0) + Glycerol in the cytoplasm. cardiolipin synthase (n-C14:0), encoded by SAP1_RS05845.
- 2 Phosphatidylglycerol (didodecanoyl, n-C12:0) ⇌ Glycerol + cardiolipin (tetradodecanoyl, n-C12:0) in the cytoplasm. cardiolipin synthase (n-C12:0), encoded by SAP1_RS05845.
- 2 Phosphatidylglycerol (ditetradec-7-enoyl, n-C14:1) ⇌ cardiolipin (tetratetradec-7-enoyl, n-C14:1) + Glycerol in the cytoplasm. cardiolipin synthase (n-C14:1), encoded by SAP1_RS05845.
- 2 Phosphatidylglycerol (dipentadecanoyl, n-C15:0) ⇌ Glycerol + cardiolipin (tetrapentadecanoyl, n-C15:0) in the cytoplasm. cardiolipin synthase (n-C15:0), encoded by SAP1_RS05845.
- 2 Phosphatidylglycerol (dihexadecanoyl, n-C16:0) ⇌ Glycerol + cardiolipin (tetrahexadecanoyl, n-C16:0) in the cytoplasm. cardiolipin synthase (n-C16:0), encoded by SAP1_RS05845.
- 2 Phosphatidylglycerol (dihexadec-9-enoyl, n-C16:1) ⇌ cardiolipin (tetrahexadec-9-enoyl, n-C16:1) + Glycerol in the cytoplasm. cardiolipin synthase (n-C16:1), encoded by SAP1_RS05845.
- 2 Phosphatidylglycerol (diheptadecanoyl, n-C17:0) ⇌ Glycerol + cardiolipin (tetraheptadecanoyl, n-C17:0) in the cytoplasm. cardiolipin synthase (n-C17:0), encoded by SAP1_RS05845.
- 2 Phosphatidylglycerol (dioctadecanoyl, n-C18:0) ⇌ cardiolipin (tetraoctadecanoyl, n-C18:0) + Glycerol in the cytoplasm. cardiolipin synthase (n-C18:0), encoded by SAP1_RS05845.
- 2 Phosphatidylglycerol (dioctadec-11-enoyl, n-C18:1) ⇌ cardiolipin (tetraoctadec-11-enoyl, n-C18:1) + Glycerol in the cytoplasm. cardiolipin synthase (n-C18:1), encoded by SAP1_RS05845.
- 2 Phosphatidylglycerol (diante-isopentadecanoyl, ante-iso-C15:0) ⇌ Glycerol + cardiolipin (ante-isotetrapentadecanoyl, ante-iso-C15:0) in the cytoplasm. cardiolipin synthase (ante-iso-C15:0), encoded by SAP1_RS05845.
- 2 Phosphatidylglycerol (diante-isoheptadecanoyl, ante-iso-C17:0) ⇌ cardiolipin (ante-isotetraheptadecanoyl, ante-iso-C17:0) + Glycerol in the cytoplasm. cardiolipin synthase (ante-iso-C17:0), encoded by SAP1_RS05845.
- 2 Phosphatidylglycerol (diisotetradecanoyl, iso-C14:0) ⇌ cardiolipin (isotetratetradecanoyl, iso-C14:0) + Glycerol in the cytoplasm. cardiolipin synthase (iso-C14:0), encoded by SAP1_RS05845.
- 2 Phosphatidylglycerol (diisopentadecanoyl, iso-C15:0) ⇌ cardiolipin (isotetrapentadecanoyl, iso-C15:0) + Glycerol in the cytoplasm. cardiolipin synthase (iso-C15:0), encoded by SAP1_RS05845.
- 2 Phosphatidylglycerol (diisohexadecanoyl, iso-C16:0) ⇌ Glycerol + cardiolipin (isotetrahexadecanoyl, iso-C16:0) in the cytoplasm. cardiolipin synthase (iso-C16:0), encoded by SAP1_RS05845.
- 2 Phosphatidylglycerol (diisoheptadecanoyl, iso-C17:0) ⇌ cardiolipin (isotetraheptadecanoyl, iso-C17:0) + Glycerol in the cytoplasm. cardiolipin synthase (iso-C17:0), encoded by SAP1_RS05845.
- 2 Phosphatidylglycerol (diisooctadecanoyl, iso-C18:0) ⇌ Glycerol + cardiolipin (isotetraoctadecanoyl, iso-C18:0) in the cytoplasm. cardiolipin synthase (iso-C18:0), encoded by SAP1_RS05845.
- CDP-1,2-ditetradecanoylglycerol + Glycerol 3-phosphate → CMP + H+ + Phosphatidylglycerophosphate (ditetradecanoyl, n-C14:0) in the cytoplasm. Phosphatidylglycerol synthase (n-C14:0), encoded by SAP1_RS13105.
- CDP-1,2-ditetradecanoylglycerol + myo-Inositol → phosphatidylinositol (ditetradecanoyl, n-C14:0) + H+ + CMP in the cytoplasm. Phosphatidylinositol synthase (n-C14:0), encoded by SAP1_RS35175.
- CDP-1,2-ditetradecanoylglycerol + L-Serine → CMP + phosphatidylserine (ditetradecanoyl, n-C14:0) + H+ in the cytoplasm. Phosphatidylserine syntase (n-C14:0), encoded by SAP1_RS10135.
- phosphatidylserine (ditetradecanoyl, n-C14:0) + H+ → CO2 + phosphatidylethanolamine (ditetradecanoyl, n-C14:0) in the cytoplasm. Phosphatidylserine decarboxylase (n-C14:0), encoded by SAP1_RS10130.
- 1,2-ditetradecanoyl-sn-glycerol 3-phosphate + H2O → 1,2-Diacyl-sn-glycerol (ditetradecanoyl, n-C14:0) + Phosphate in the cytoplasm. Phosphatidate phosphatase (n-C14:0), no gene assigned.
- Myristoyl-ACP (n-C14:0ACP) + 1,2-Diacyl-sn-glycerol (ditetradecanoyl, n-C14:0) → Triacylglycerol (tritetradecanoyl, n-C14:0) + acyl carrier protein in the cytoplasm. Triacylglycerol synthase (n-C14:0), no gene assigned.
- Tetradecanoyl-phosphate (n-C14:0) + H2O → tetradecanoate (n-C14:0) + 2 H+ + Phosphate in the cytoplasm. acylphosphatase (C14:0), encoded by SAP1_RS13885.
- Phosphate + Pentadecanoyl-ACP (n-C15:0ACP) + H+ → Pentadecanoyl-phosphate (n-C15:0) + acyl carrier protein in the cytoplasm. acyl-(acyl carrier protein):phosphate acyltransferase (C15:0), no gene assigned.
- Pentadecanoyl-phosphate (n-C15:0) + Glycerol 3-phosphate → 1-pentadecanoyl-sn-glycerol 3-phosphate + H+ + Phosphate in the cytoplasm. acyl-phosphate:glycerol-3-phosphate acyltransferase (C15:0), no gene assigned.
- 1-pentadecanoyl-sn-glycerol 3-phosphate + Pentadecanoyl-ACP (n-C15:0ACP) → 1,2-dipentadecanoyl-sn-glycerol 3-phosphate + acyl carrier protein in the cytoplasm. 1-pentadecanoyl-sn-glycerol 3-phosphate O-acyltransferase (n-C15:0), encoded by SAP1_RS37645 or SAP1_RS36620 or SAP1_RS34925 or SAP1_RS31390 or SAP1_RS33630.
- H+ + 1,2-dipentadecanoyl-sn-glycerol 3-phosphate + CTP → CDP-1,2-dipentadecanoylglycerol + Diphosphate in the cytoplasm. CDP-diacylglycerol synthetase (n-C15:0), encoded by SAP1_RS13700.
- CDP-1,2-dipentadecanoylglycerol + Phosphatidylglycerol (dipentadecanoyl, n-C15:0) → CMP + cardiolipin (tetrapentadecanoyl, n-C15:0) + H+ in the cytoplasm. cardiolipin synthase II (n-C15:0), encoded by SAP1_RS35940.
- Glycerol 3-phosphate + CDP-1,2-dipentadecanoylglycerol → H+ + Phosphatidylglycerophosphate (dipentadecanoyl, n-C15:0) + CMP in the cytoplasm. Phosphatidylglycerol synthase (n-C15:0), encoded by SAP1_RS13105.
- CDP-1,2-dipentadecanoylglycerol + myo-Inositol → CMP + H+ + phosphatidylinositol (dipentadecanoyl, n-C15:0) in the cytoplasm. Phosphatidylinositol synthase (n-C15:0), encoded by SAP1_RS35175.
- L-Serine + CDP-1,2-dipentadecanoylglycerol → CMP + H+ + phosphatidylserine (dipentadecanoyl, n-C15:0) in the cytoplasm. Phosphatidylserine syntase (n-C15:0), encoded by SAP1_RS10135.
- phosphatidylserine (dipentadecanoyl, n-C15:0) + H+ → CO2 + phosphatidylethanolamine (dipentadecanoyl, n-C15:0) in the cytoplasm. Phosphatidylserine decarboxylase (n-C15:0), encoded by SAP1_RS10130.
- 1,2-dipentadecanoyl-sn-glycerol 3-phosphate + H2O → Phosphate + 1,2-Diacyl-sn-glycerol (dipentadecanoyl, n-C15:0) in the cytoplasm. Phosphatidate phosphatase (n-C15:0), no gene assigned.
- Pentadecanoyl-ACP (n-C15:0ACP) + 1,2-Diacyl-sn-glycerol (dipentadecanoyl, n-C15:0) → Triacylglycerol (tripentadecanoyl, n-C15:0) + acyl carrier protein in the cytoplasm. Triacylglycerol synthase (n-C15:0), no gene assigned.
- Pentadecanoyl-phosphate (n-C15:0) + H2O → Phosphate + 2 H+ + Pentadecanoate (n-C15:0) in the cytoplasm. acylphosphatase (C15:0), encoded by SAP1_RS13885.
- Palmitoyl-ACP (n-C16:0ACP) + H+ + Phosphate → Hexadecanoyl-phosphate (n-C16:0) + acyl carrier protein in the cytoplasm. acyl-(acyl carrier protein):phosphate acyltransferase (C16:0), no gene assigned.
- Glycerol 3-phosphate + Hexadecanoyl-phosphate (n-C16:0) → Phosphate + 1-hexadecanoyl-sn-glycerol 3-phosphate + H+ in the cytoplasm. acyl-phosphate:glycerol-3-phosphate acyltransferase (C16:0), no gene assigned.
- 1-hexadecanoyl-sn-glycerol 3-phosphate + Palmitoyl-ACP (n-C16:0ACP) → 1,2-dihexadecanoyl-sn-glycerol 3-phosphate + acyl carrier protein in the cytoplasm. 1-hexadecanoyl-sn-glycerol 3-phosphate O-acyltransferase (n-C16:0) (EC 2.3.1.51), encoded by SAP1_RS37645 or SAP1_RS36620 or SAP1_RS34925 or SAP1_RS31390 or SAP1_RS33630.
- H+ + 1,2-dihexadecanoyl-sn-glycerol 3-phosphate + CTP → Diphosphate + CDP-1,2-dihexadecanoylglycerol in the cytoplasm. CDP-diacylglycerol synthetase (n-C16:0) (EC 2.7.7.41), encoded by SAP1_RS13700.
- Phosphatidylglycerol (dihexadecanoyl, n-C16:0) + CDP-1,2-dihexadecanoylglycerol → CMP + cardiolipin (tetrahexadecanoyl, n-C16:0) + H+ in the cytoplasm. cardiolipin synthase II (n-C16:0), encoded by SAP1_RS35940.
- Glycerol 3-phosphate + CDP-1,2-dihexadecanoylglycerol → Phosphatidylglycerophosphate (dihexadecanoyl, n-C16:0) + H+ + CMP in the cytoplasm. Phosphatidylglycerol synthase (n-C16:0) (EC 2.7.8.5), encoded by SAP1_RS13105.
- CDP-1,2-dihexadecanoylglycerol + myo-Inositol → phosphatidylinositol (dihexadecanoyl, n-C16:0) + CMP + H+ in the cytoplasm. Phosphatidylinositol synthase (n-C16:0), encoded by SAP1_RS35175.
- CDP-1,2-dihexadecanoylglycerol + L-Serine → phosphatidylserine (dihexadecanoyl, n-C16:0) + CMP + H+ in the cytoplasm. Phosphatidylserine syntase (n-C16:0) (EC 2.7.8.8), encoded by SAP1_RS10135.
- phosphatidylserine (dihexadecanoyl, n-C16:0) + H+ → phosphatidylethanolamine (dihexadecanoyl, n-C16:0) + CO2 in the cytoplasm. Phosphatidylserine decarboxylase (n-C16:0) (EC 4.1.1.65), encoded by SAP1_RS10130.
- 1,2-dihexadecanoyl-sn-glycerol 3-phosphate + H2O → Phosphate + 1,2-Diacyl-sn-glycerol (dihexadecanoyl, n-C16:0) in the cytoplasm. Phosphatidate phosphatase (n-C16:0) (EC 3.1.3.4), no gene assigned.
- Palmitoyl-ACP (n-C16:0ACP) + 1,2-Diacyl-sn-glycerol (dihexadecanoyl, n-C16:0) → acyl carrier protein + Triacylglycerol (trihexadecanoyl, n-C16:0) in the cytoplasm. Triacylglycerol synthase (n-C16:0), no gene assigned.
- Hexadecanoyl-phosphate (n-C16:0) + H2O → Hexadecanoate (n-C16:0) + 2 H+ + Phosphate in the cytoplasm. acylphosphatase (C16:0), encoded by SAP1_RS13885.
- cis-hexadec-9-enoyl-[acyl-carrier protein] (n-C16:1) + Phosphate + H+ → acyl carrier protein + Hexadecanoyl-phosphate (n-C16:1) in the cytoplasm. acyl-(acyl carrier protein):phosphate acyltransferase (C16:1), no gene assigned.
- Hexadecanoyl-phosphate (n-C16:1) + Glycerol 3-phosphate → Phosphate + 1-hexadec-9-enoyl-sn-glycerol 3-phosphate + H+ in the cytoplasm. acyl-phosphate:glycerol-3-phosphate acyltransferase (C16:1), no gene assigned.
- 1-hexadec-9-enoyl-sn-glycerol 3-phosphate + cis-hexadec-9-enoyl-[acyl-carrier protein] (n-C16:1) → acyl carrier protein + 1,2-dihexadec-9-enoyl-sn-glycerol 3-phosphate in the cytoplasm. 1-hexadec-7-enoyl-sn-glycerol 3-phosphate O-acyltransferase (n-C16:1) (EC 2.3.1.51), encoded by SAP1_RS37645 or SAP1_RS36620 or SAP1_RS34925 or SAP1_RS31390 or SAP1_RS33630.
- 1,2-dihexadec-9-enoyl-sn-glycerol 3-phosphate + H+ + CTP → CDP-1,2-dihexadec-9-enoylglycerol + Diphosphate in the cytoplasm. CDP-diacylglycerol synthetase (n-C16:1) (EC 2.7.7.41), encoded by SAP1_RS13700.
- CDP-1,2-dihexadec-9-enoylglycerol + Phosphatidylglycerol (dihexadec-9-enoyl, n-C16:1) → CMP + H+ + cardiolipin (tetrahexadec-9-enoyl, n-C16:1) in the cytoplasm. cardiolipin synthase II (n-C16:1), encoded by SAP1_RS35940.
- Glycerol 3-phosphate + CDP-1,2-dihexadec-9-enoylglycerol → CMP + H+ + Phosphatidylglycerophosphate (dihexadec-9-enoyl, n-C16:1) in the cytoplasm. Phosphatidylglycerol synthase (n-C16:1) (EC 2.7.8.5), encoded by SAP1_RS13105.
- CDP-1,2-dihexadec-9-enoylglycerol + myo-Inositol → CMP + H+ + phosphatidylinositol (dihexadec-9enoyl, n-C16:1) in the cytoplasm. Phosphatidylinositol synthase (n-C16:1), encoded by SAP1_RS35175.
- CDP-1,2-dihexadec-9-enoylglycerol + L-Serine → CMP + phosphatidylserine (dihexadec-9-enoyl, n-C16:1) + H+ in the cytoplasm. Phosphatidylserine syntase (n-C16:1) (EC 2.7.8.8), encoded by SAP1_RS10135.
- H+ + phosphatidylserine (dihexadec-9-enoyl, n-C16:1) → phosphatidylethanolamine (dihexadec-9enoyl, n-C16:1) + CO2 in the cytoplasm. Phosphatidylserine decarboxylase (n-C16:1) (EC 4.1.1.65), encoded by SAP1_RS10130.
- 1,2-dihexadec-9-enoyl-sn-glycerol 3-phosphate + H2O → Phosphate + 1,2-Diacyl-sn-glycerol (dihexadec-9-enoyl, n-C16:1) in the cytoplasm. Phosphatidate phosphatase (n-C16:1), no gene assigned.
- 1,2-Diacyl-sn-glycerol (dihexadec-9-enoyl, n-C16:1) + cis-hexadec-9-enoyl-[acyl-carrier protein] (n-C16:1) → acyl carrier protein + Triacylglycerol (trihexadec-9-enoyl, n-C16:1) in the cytoplasm. Triacylglycerol synthase (n-C16:1), no gene assigned.
- Hexadecanoyl-phosphate (n-C16:1) + H2O → Hexadecenoate (n-C16:1) + 2 H+ + Phosphate in the cytoplasm. acylphosphatase (C16:1), encoded by SAP1_RS13885.
- Ante-isopentadecanoyl-ACP (ante-iso-C15:0ACP) + Phosphate + H+ → acyl carrier protein + Ante-isopentadecanoyl-phosphate (ante-iso-C15:0) in the cytoplasm. acyl-(acyl carrier protein):phosphate acyltransferase (ante-iso-C15:0), no gene assigned.
- Glycerol 3-phosphate + Ante-isopentadecanoyl-phosphate (ante-iso-C15:0) → 1-ante-isopentadecanoyl-sn-glycerol 3-phosphate + Phosphate + H+ in the cytoplasm. acyl-phosphate:glycerol-3-phosphate acyltransferase (ante-iso-C15:0), no gene assigned.
- 1-ante-isopentadecanoyl-sn-glycerol 3-phosphate + Ante-isopentadecanoyl-ACP (ante-iso-C15:0ACP) → acyl carrier protein + 1,2-diante-isopentadecanoyl-sn-glycerol 3-phosphate in the cytoplasm. 1-pentadecanoyl-sn-glycerol 3-phosphate O-acyltransferase (ante-iso-C15:0), encoded by SAP1_RS37645 or SAP1_RS36620 or SAP1_RS34925 or SAP1_RS31390 or SAP1_RS33630.
- 1,2-diante-isopentadecanoyl-sn-glycerol 3-phosphate + CTP + H+ → CDP-1,2-diante-isopentadecanoylglycerol + Diphosphate in the cytoplasm. CDP-diacylglycerol synthetase (ante-iso-C15:0), encoded by SAP1_RS13700.
- Phosphatidylglycerol (diante-isopentadecanoyl, ante-iso-C15:0) + CDP-1,2-diante-isopentadecanoylglycerol → CMP + H+ + cardiolipin (ante-isotetrapentadecanoyl, ante-iso-C15:0) in the cytoplasm. cardiolipin synthase II (ante-iso-C15:0), encoded by SAP1_RS35940.
- CDP-1,2-diante-isopentadecanoylglycerol + Glycerol 3-phosphate → Phosphatidylglycerophosphate (diante-isopentadecanoyl, ante-iso-C15:0) + CMP + H+ in the cytoplasm. Phosphatidylglycerol synthase (ante-iso-C15:0), encoded by SAP1_RS13105.
- myo-Inositol + CDP-1,2-diante-isopentadecanoylglycerol → CMP + phosphatidylinositol (diante-isopentadecanoyl, ante-iso-C15:0) + H+ in the cytoplasm. Phosphatidylinositol synthase (ante-iso-C15:0), encoded by SAP1_RS35175.
- CDP-1,2-diante-isopentadecanoylglycerol + L-Serine → phosphatidylserine (diante-isopentadecanoyl, ante-iso-C15:0) + CMP + H+ in the cytoplasm. Phosphatidylserine syntase (ante-iso-C15:0), encoded by SAP1_RS10135.
- phosphatidylserine (diante-isopentadecanoyl, ante-iso-C15:0) + H+ → CO2 + phosphatidylethanolamine (diante-isopentadecanoyl, ante-iso-C15:0) in the cytoplasm. Phosphatidylserine decarboxylase (ante-iso-C15:0), encoded by SAP1_RS10130.
- 1,2-diante-isopentadecanoyl-sn-glycerol 3-phosphate + H2O → Phosphate + 1,2-Diacyl-sn-glycerol (diante-isopentadecanoyl, ante-iso-C15:0) in the cytoplasm. Phosphatidate phosphatase (ante-iso-C15:0), no gene assigned.
- 1,2-Diacyl-sn-glycerol (diante-isopentadecanoyl, ante-iso-C15:0) + Ante-isopentadecanoyl-ACP (ante-iso-C15:0ACP) → acyl carrier protein + Triacylglycerol (triante-isopentadecanoyl, ante-iso-C15:0) in the cytoplasm. Triacylglycerol synthase (ante-iso-C15:0), no gene assigned.
- H2O + Ante-isopentadecanoyl-phosphate (ante-iso-C15:0) → Ante-isopentadecanoate (ante-iso-C15:0) + Phosphate + 2 H+ in the cytoplasm. acylphosphatase (ante-iso-C15:0), encoded by SAP1_RS13885.
- Ante-isoheptadecanoyl-ACP (ante-iso-C17:0ACP) + H+ + Phosphate → acyl carrier protein + Ante-isoheptadecanoyl-phosphate (ante-iso-C17:0) in the cytoplasm. acyl-(acyl carrier protein):phosphate acyltransferase (ante-iso-C17:0), no gene assigned.
- Glycerol 3-phosphate + Ante-isoheptadecanoyl-phosphate (ante-iso-C17:0) → H+ + Phosphate + 1-ante-isoheptadecanoyl-sn-glycerol 3-phosphate in the cytoplasm. acyl-phosphate:glycerol-3-phosphate acyltransferase (ante-iso-C17:0), no gene assigned.
- Ante-isoheptadecanoyl-ACP (ante-iso-C17:0ACP) + 1-ante-isoheptadecanoyl-sn-glycerol 3-phosphate → acyl carrier protein + 1,2-diante-isoheptadecanoyl-sn-glycerol 3-phosphate in the cytoplasm. 1-heptadecanoyl-sn-glycerol 3-phosphate O-acyltransferase (ante-iso-C17:0), encoded by SAP1_RS37645 or SAP1_RS36620 or SAP1_RS34925 or SAP1_RS31390 or SAP1_RS33630.
- 1,2-diante-isoheptadecanoyl-sn-glycerol 3-phosphate + H+ + CTP → CDP-1,2-diante-isoheptadecanoylglycerol + Diphosphate in the cytoplasm. CDP-diacylglycerol synthetase (ante-iso-C17:0), encoded by SAP1_RS13700.
- CDP-1,2-diante-isoheptadecanoylglycerol + Phosphatidylglycerol (diante-isoheptadecanoyl, ante-iso-C17:0) → cardiolipin (ante-isotetraheptadecanoyl, ante-iso-C17:0) + CMP + H+ in the cytoplasm. cardiolipin synthase II (ante-iso-C17:0), encoded by SAP1_RS35940.
- Glycerol 3-phosphate + CDP-1,2-diante-isoheptadecanoylglycerol → H+ + Phosphatidylglycerophosphate (diante-isoheptadecanoyl, ante-iso-C17:0) + CMP in the cytoplasm. Phosphatidylglycerol synthase (ante-iso-C17:0), encoded by SAP1_RS13105.
- myo-Inositol + CDP-1,2-diante-isoheptadecanoylglycerol → phosphatidylinositol (diante-isoheptadecanoyl, ante-iso-C17:0) + CMP + H+ in the cytoplasm. Phosphatidylinositol synthase (ante-iso-C17:0), encoded by SAP1_RS35175.
- CDP-1,2-diante-isoheptadecanoylglycerol + L-Serine → phosphatidylserine (diante-isoheptadecanoyl, ante-iso-C17:0) + CMP + H+ in the cytoplasm. Phosphatidylserine syntase (ante-iso-C17:0), encoded by SAP1_RS10135.
- phosphatidylserine (diante-isoheptadecanoyl, ante-iso-C17:0) + H+ → phosphatidylethanolamine (diante-isoheptadecanoyl, ante-iso-C17:0) + CO2 in the cytoplasm. Phosphatidylserine decarboxylase (ante-iso-C17:0), encoded by SAP1_RS10130.
- 1,2-diante-isoheptadecanoyl-sn-glycerol 3-phosphate + H2O → 1,2-Diacyl-sn-glycerol (diante-isoheptadecanoyl, ante-iso-C17:0) + Phosphate in the cytoplasm. Phosphatidate phosphatase (ante-iso-C17:0), no gene assigned.
- Ante-isoheptadecanoyl-ACP (ante-iso-C17:0ACP) + 1,2-Diacyl-sn-glycerol (diante-isoheptadecanoyl, ante-iso-C17:0) → Triacylglycerol (triante-isoheptadecanoyl, ante-iso-C17:0) + acyl carrier protein in the cytoplasm. Triacylglycerol synthase (ante-iso-C17:0), no gene assigned.
- Ante-isoheptadecanoyl-phosphate (ante-iso-C17:0) + H2O → 2 H+ + Ante-isoheptadecanoate (ante-iso-C17:0) + Phosphate in the cytoplasm. acylphosphatase (ante-iso-C17:0), encoded by SAP1_RS13885.
- Isomyristoyl-ACP (iso-C14:0ACP) + Phosphate + H+ → acyl carrier protein + Isotetradecanoyl-phosphate (iso-C14:0) in the cytoplasm. acyl-(acyl carrier protein):phosphate acyltransferase (iso-C14:0), no gene assigned.
- Glycerol 3-phosphate + Isotetradecanoyl-phosphate (iso-C14:0) → 1-isotetradecanoyl-sn-glycerol 3-phosphate + H+ + Phosphate in the cytoplasm. acyl-phosphate:glycerol-3-phosphate acyltransferase (iso-C14:0), no gene assigned.
- Isomyristoyl-ACP (iso-C14:0ACP) + 1-isotetradecanoyl-sn-glycerol 3-phosphate → acyl carrier protein + 1,2-diisotetradecanoyl-sn-glycerol 3-phosphate in the cytoplasm. 1-tetradecanoyl-sn-glycerol 3-phosphate O-acyltransferase (iso-C14:0), encoded by SAP1_RS37645 or SAP1_RS36620 or SAP1_RS34925 or SAP1_RS31390 or SAP1_RS33630.
- 1,2-diisotetradecanoyl-sn-glycerol 3-phosphate + CTP + H+ → CDP-1,2-diisotetradecanoylglycerol + Diphosphate in the cytoplasm. CDP-diacylglycerol synthetase (iso-C14:0), encoded by SAP1_RS13700.
- CDP-1,2-diisotetradecanoylglycerol + Phosphatidylglycerol (diisotetradecanoyl, iso-C14:0) → H+ + cardiolipin (isotetratetradecanoyl, iso-C14:0) + CMP in the cytoplasm. cardiolipin synthase II (iso-C14:0), encoded by SAP1_RS35940.
- Glycerol 3-phosphate + CDP-1,2-diisotetradecanoylglycerol → CMP + Phosphatidylglycerophosphate (diisotetradecanoyl, iso-C14:0) + H+ in the cytoplasm. Phosphatidylglycerol synthase (iso-C14:0), encoded by SAP1_RS13105.
- CDP-1,2-diisotetradecanoylglycerol + myo-Inositol → phosphatidylinositol (diisotetradecanoyl, iso-C14:0) + H+ + CMP in the cytoplasm. Phosphatidylinositol synthase (iso-C14:0), encoded by SAP1_RS35175.
- L-Serine + CDP-1,2-diisotetradecanoylglycerol → CMP + H+ + phosphatidylserine (diisotetradecanoyl, iso-C14:0) in the cytoplasm. Phosphatidylserine syntase (iso-C14:0), encoded by SAP1_RS10135.
- phosphatidylserine (diisotetradecanoyl, iso-C14:0) + H+ → phosphatidylethanolamine (diisotetradecanoyl, iso-C14:0) + CO2 in the cytoplasm. Phosphatidylserine decarboxylase (iso-C14:0), encoded by SAP1_RS10130.

Subsystem: Glycerophospholipid Metabolism